Lactobacillus curvatus strain FBA2 (Tjmoutinho/Lactobacillus): Exchange and demand reactions
Organism: Latilactobacillus curvatus
92 reactions.

Boundary reactions, extracellular, both ways: L-methionine R-oxide; Pb; L-alanylglycine; ala-L-Thr-L; ala-L-glu-L; Salicin; Cd2+; GLUM; D-Fructose; H2O; Cu2+; D-Mannitol; Cys-Gly; H+; GLCN; L-Arginine; Ornithine; Maltose; Glycerol; Gly-Met; Phosphate; L-Methionine; Choline sulfate; Zn2+; Choline; ala-L-asp-L; Sucrose; Dulcose; Gly-Phe; D-Methionine; L-Aspartate; N-Acetyl-D-glucosamine; Butyro-betaine; Gly-Cys; Ursin; XAN; Gly-Gln; Allantoin; Riboflavin; Sorbitol; Cytosine; Mg; D-Mannose; Thiamin; Thyminose; L-Lysine; BET; Gly-Tyr; fe3; Na+; Mn2+; Co2+; ARSENOBETAINE; L-Methionine S-oxide; Hg2+; Ala-Leu; gly-asp-L; D-Glucose; TRHL; L-Glutamate; D-Ribose; HYXN; crotonobetaine; gly-pro-L; Gly-Leu; BIOT; O2; gly-glu-L; Ala-Gln; Uracil; met-L-ala-L; gly-asn-L; K+; Ala-His; CELB; CO2; ocdca; Spermidine; L-Isoleucine; Cl-; Ca2+; meso-2,6-Diaminopimelate; Folate; L-Tryptophan; Putrescine; Heme; Sulfate; L-Valine; CoA; NADP; Menaquinone 7.

Boundary reactions, cytosol, both ways: Biomass.